Cardiolipin Biosynthesis CL(20:4(5Z,8Z,11Z,14Z)/18:1(11Z)/22:5(7Z,10Z,13Z,16Z,19Z)/22:5(4Z,7Z,10Z,13Z,16Z)) (SMP0079849, PW080865)

Organism: Bos taurus
Category: Metabolic

Description:
Cardiolipin (CL) is an important component of the inner mitochondrial membrane where it constitutes about 20% of the total lipid composition. It is essential for the optimal function of numerous enzymes that are involved in mitochondrial energy metabolism. (Wikipedia) Cardiolipin biosynthesis occurs mainly in the mitochondria, but there also exists an alternative synthesis route for CDP-diacylglycerol that takes place in the endoplasmic reticulum. This second route may supplement this pathway. All membrane-localized enzymes are coloured dark green in the image. First, dihydroxyacetone phosphate (or glycerone phosphate) from glycolysis is used by the cytosolic enzyme glycerol-3-phosphate dehydrogenase [NAD(+)] to synthesize sn-glycerol 3-phosphate. Second, the mitochondrial outer membrane enzyme glycerol-3-phosphate acyltransferase esterifies an acyl-group to the sn-1 position of sn-glycerol 3-phosphate to form 1-acyl-sn-glycerol 3-phosphate (lysophosphatidic acid or LPA). Third, the enzyme 1-acyl-sn-glycerol-3-phosphate acyltransferase converts LPA into phosphatidic acid (PA or 1,2-diacyl-sn-glycerol 3-phosphate) by esterifying an acyl-group to the sn-2 position of the glycerol backbone. PA is then transferred to the inner mitochondrial membrane to continue cardiolipin synthesis. Fourth, magnesium-dependent phosphatidate cytidylyltransferase catalyzes the conversion of PA into CDP-diacylglycerol. Fifth, CDP-diacylglycerol--glycerol-3-phosphate 3-phosphatidyltransferase synthesizes phosphatidylglycerophosphate (PGP). Sixth, phosphatidylglycerophosphatase and protein-tyrosine phosphatase dephosphorylates PGP to form phosphatidylglycerol (PG). Last, cardiolipin synthase catalyzes the synthesis of cardiolipin by transferring a phosphatidyl group from a second CDP-diacylglycerol to PG. It requires a divalent metal cation cofactor.

Reactions:
1. NADH + Dihydroxyacetone phosphate + Hydrogen Ion => NAD + Glycerol 3-phosphate; catalyst: Glycerol-3-phosphate dehydrogenase [NAD(+)], cytoplasmic (GPD1)
2. Arachidonyl-CoA + Glycerol 3-phosphate => Coenzyme A + LPA(20:4(5Z,8Z,11Z,14Z)/0:0); catalyst: Dihydroxyacetone phosphate acyltransferase (GNPAT)
3. LPA(20:4(5Z,8Z,11Z,14Z)/0:0) + cis-Vaccenoyl-CoA => Coenzyme A + PA(20:4(5Z,8Z,11Z,14Z)/18:1(11Z)); catalyst: 1-acyl-sn-glycerol-3-phosphate acyltransferase delta (AGPAT4)
4. Transport: PA(20:4(5Z,8Z,11Z,14Z)/18:1(11Z)) [Mitochondrial Outer Membrane] => PA(20:4(5Z,8Z,11Z,14Z)/18:1(11Z)) [Mitochondrial Inner Membrane]
5. Cytidine triphosphate + PA(20:4(5Z,8Z,11Z,14Z)/18:1(11Z)) => CDP-DG(20:4(5Z,8Z,11Z,14Z)/18:1(11Z)) + Pyrophosphate; catalyst: Phosphatidate cytidylyltransferase 2 (CDS2); EC 2.7.7.41
6. CDP-DG(20:4(5Z,8Z,11Z,14Z)/18:1(11Z)) + Glycerol 3-phosphate => Cytidine monophosphate + PGP(20:4(5Z,8Z,11Z,14Z)/18:1(11Z)); catalyst: CDP-diacylglycerol--glycerol-3-phosphate 3-phosphatidyltransferase, mitochondrial (PGS1); EC 2.7.8.5
7. Water + PGP(20:4(5Z,8Z,11Z,14Z)/18:1(11Z)) => Phosphate + PG(20:4(5Z,8Z,11Z,14Z)/18:1(11Z)); catalyst: Protein tyrosine phosphatase, mitochondrial 1 (PTPMT1)
8. CDP-DG(22:5(7Z,10Z,13Z,16Z,19Z)/22:5(4Z,7Z,10Z,13Z,16Z)) + PG(20:4(5Z,8Z,11Z,14Z)/18:1(11Z)) => Cytidine monophosphate + CL(20:4(5Z,8Z,11Z,14Z)/18:1(11Z)/22:5(7Z,10Z,13Z,16Z,19Z)/22:5(4Z,7Z,10Z,13Z,16Z)); catalyst: CRLS1 protein (CRLS1)

Linked pathways:
Glycolysis via Dihydroxyacetone phosphate

Proteins:
Glycerol-3-phosphate dehydrogenase [NAD(+)], cytoplasmic (GPD1, Q5EA88); Phosphatidate cytidylyltransferase 2 (CDS2, A0JNC1); Dihydroxyacetone phosphate acyltransferase (GNPAT, A4IF87); CDP-diacylglycerol--glycerol-3-phosphate 3-phosphatidyltransferase, mitochondrial (PGS1, Q2KJ28); CRLS1 protein (CRLS1, A5PJS7); Protein tyrosine phosphatase, mitochondrial 1 (PTPMT1, Q2NKZ7); 1-acyl-sn-glycerol-3-phosphate acyltransferase delta (AGPAT4, Q5E9R2)

Metabolites:
Arachidonyl-CoA; CDP-DG(20:4(5Z,8Z,11Z,14Z)/18:1(11Z)); CDP-DG(22:5(7Z,10Z,13Z,16Z,19Z)/22:5(4Z,7Z,10Z,13Z,16Z)); CL(20:4(5Z,8Z,11Z,14Z)/18:1(11Z)/22:5(7Z,10Z,13Z,16Z,19Z)/22:5(4Z,7Z,10Z,13Z,16Z)); Coenzyme A; Cytidine monophosphate; Cytidine triphosphate; Dihydroxyacetone phosphate; Glycerol 3-phosphate; Hydrogen Ion; LPA(20:4(5Z,8Z,11Z,14Z)/0:0); NAD; NADH; PA(20:4(5Z,8Z,11Z,14Z)/18:1(11Z)); PG(20:4(5Z,8Z,11Z,14Z)/18:1(11Z)); PGP(20:4(5Z,8Z,11Z,14Z)/18:1(11Z)); Phosphate; Pyrophosphate; Water; cis-Vaccenoyl-CoA